Citrate cycle (TCA cycle) in Rothia dentocariosa ATCC 17931
Subsystem of 762948.4 (emmamglass/PATHGENN), a genome-scale metabolic model of Rothia dentocariosa ATCC 17931. It holds 6 reactions and 11 genes.
The model file names no subsystems; reactions are grouped by the subsystem or pathway that their identifiers have in BiGG, VMH, KEGG or MetaCyc, so a group may be only a fragment of its pathway.
Gene identifiers with a prefix, such as rdn:HMPREF0733_11359, appear to be sequence matches in KEGG and can belong to other species.

reaction | equation | compartment | EC | gene rule | PMID
rxn30643_c: Complex_II | Succinate + Q <=> Fumarate + QH2 | cytosol | 1.3.5.1 | rdn:HMPREF0733_11359 or rdn:HMPREF0733_11361 or caba:SBC2_75270 or rdn:HMPREF0733_11362 or rdn:HMPREF0733_11360 | -
rxn33856_c: Fumarate Hydratase | L-Malate <=> H2O + Fumarate | cytosol | 4.2.1.2 | ccv:CCV52592_0433 or rdn:HMPREF0733_11390 | -
rxn28991_c: Succinate Thiokinase | ATP + CoA + Succinate <=> ADP + Phosphate + Succinyl-CoA | cytosol | 6.2.1.5 | rdn:HMPREF0733_10536 or rdn:HMPREF0733_10537 | -
rxn31235_c: 2-oxoacid dehydrogenase family protein | Dihydrolipoamide-E + Succinyl-CoA <=> S-Succinyldihydrolipoamide-E + CoA | cytosol | 2.3.1.61 | rdn:HMPREF0733_10006 | -
rxn31243_c: 2-oxoglutarate dehydrogenase E1 component, putative / oxoglutarate decarboxylase, putative / alpha-ketoglutaric dehydrogenase, putative | 3-Carboxy-1-hydroxypropyl-ThPP + Enzyme N6-(lipoyl)lysine <=> TPP + S-Succinyldihydrolipoamide-E | cytosol | 1.2.4.2 | rdn:HMPREF0733_10027 | -
rxn31217_c: 2-Oxoglutarate Dehydrogenase E1 Component, Putative / Oxoglutarate Decarboxylase, Putative / Alpha-Ketoglutaric Dehydrogenase, Putative | 2-Oxoglutarate + TPP + H+ => 3-Carboxy-1-hydroxypropyl-ThPP + CO2 | cytosol | 1.2.4.2 | rdn:HMPREF0733_10027 | -

Genes: rdn:HMPREF0733_10006, rdn:HMPREF0733_11359, rdn:HMPREF0733_11361, caba:SBC2_75270, rdn:HMPREF0733_11362, rdn:HMPREF0733_11360, rdn:HMPREF0733_10536, rdn:HMPREF0733_10537, rdn:HMPREF0733_10027, ccv:CCV52592_0433, rdn:HMPREF0733_11390